Pathway: Sulfur cycle - Clavispora lusitaniae ATCC 42720
KEGG pathway clu01320
Organism: Clavispora lusitaniae ATCC 42720 (Eukaryotes > Fungi > Ascomycetes > Pichiomycetes)
The steps and any description are KEGG's general ones. This genome's genes are matched to them by orthology.
Class: Pathway map

[Assimilatory sulfate reduction, sulfate => H2S (module M00176, partly present)]
1) Sulfate => Adenylyl sulfate. ATP + Sulfate <=> Diphosphate + Adenylyl sulfate (R00529, EC 2.7.7.4). Catalysed by sulfate adenylyltransferase: CLUG_04243.
2) Adenylyl sulfate => 3'-Phosphoadenylyl sulfate. ATP + Adenylyl sulfate <=> ADP + 3'-Phosphoadenylyl sulfate (R00509, EC 2.7.1.25). Catalysed by adenylylsulfate kinase: CLUG_05227.
3) 3'-Phosphoadenylyl sulfate => Sulfite. Thioredoxin + 3'-Phosphoadenylyl sulfate <=> Thioredoxin disulfide + Sulfite + Adenosine 3',5'-bisphosphate (R02021, EC 1.8.4.8). Catalysed by phosphoadenosine phosphosulfate reductase: CLUG_02703.
4) Sulfite => Hydrogen sulfide. Hydrogen sulfide + 3 NADP+ + 3 H2O <=> Sulfite + 3 NADPH + 3 H+ (R00858, EC 1.8.1.2). Catalysed by sulfite reductase (NADPH) hemoprotein beta-component: CLUG_03502.

[Further reactions]
- Hydrogen sulfide => L-Cysteine. O-Acetyl-L-serine + Hydrogen sulfide <=> L-Cysteine + Acetate (R00897, EC 2.5.1.47). Catalysed by cysteine synthase: CLUG_02328, CLUG_05701; O-acetylhomoserine/O-acetylserine sulfhydrylase: CLUG_00271.
